One subsystem of AGORA2 Salmonella enterica subsp enterica serovar Paratyphi A str GZ9A00052, a genome-scale metabolic model of Salmonella enterica subsp enterica serovar Paratyphi A str GZ9A00052, version 2.01: 147 reactions and 24 genes (part 2 of 2).

- H+ + phosphatidylserine (dioctadec-11-enoyl, n-C18:1) → CO2 + phosphatidylethanolamine (dioctadec-11-enoyl, n-C18:1) in the cytosol. Phosphatidylserine decarboxylase (n-C18:1) (EC 4.1.1.65), encoded by GZSPA_RS25785. MetaNetX MNXR69807.
- fa4coa,Anteiso-C15:0 CoA Anteisopentadecanoyl-CoA + Glycerol 3-phosphate + H+ → 1-anteisopentadecanoyl-sn-glycerol 3-phosphate (12-methyl-tetradecanoyl, anteiso-C15) + CoA in the cytosol. anteisopentadecanoyl-glycerol-3-phosphate O-acyltransferase (EC 2.3.1.15), encoded by GZSPA_RS25250 or (GZSPA_RS20725 and GZSPA_RS14185). MetaNetX MNXR28666.
- 1-anteisopentadecanoyl-sn-glycerol 3-phosphate (12-methyl-tetradecanoyl, anteiso-C15) + fa4coa,Anteiso-C15:0 CoA Anteisopentadecanoyl-CoA → CoA + H+ + 1,2-dianteisopentadecanoyl-sn-glycerol 3-phosphate (12-methyl-tetradecanoyl, anteiso-C15) in the cytosol. anteisopentadecanoyl-1-acylglycerol-3-phosphate O-acyltransferase (EC 2.3.1.51), encoded by GZSPA_RS20555. MetaNetX MNXR28675.
- CTP + H+ + 1,2-dianteisopentadecanoyl-sn-glycerol 3-phosphate (12-methyl-tetradecanoyl, anteiso-C15) → CDP-1,2-dianteisopentadecanoylglycerol (12-methyl-tetradecanoyl, anteiso-C15) + Diphosphate in the cytosol. anteisopentadecanoyl-phosphatidate cytidylyltransferase (EC 2.7.7.41), encoded by GZSPA_RS07800. MetaNetX MNXR80505.
- CDP-1,2-dianteisopentadecanoylglycerol (12-methyl-tetradecanoyl, anteiso-C15) + Glycerol 3-phosphate → CMP + H+ + Phosphatidylglycerophosphate (12-methyl-tetradecanoyl, anteiso-C15) in the cytosol. anteisopentadecanoyl-CDPdiacylglycerolsn-glycerol-3-phosphate 3-phosphatidyltransferase (EC 2.7.8.5), encoded by GZSPA_RS10890. MetaNetX MNXR28720.
- H2O + Phosphatidylglycerophosphate (12-methyl-tetradecanoyl, anteiso-C15) → Phosphatidylglycerol (12-methyl-tetradecanoyl, anteiso-C15) + phosphate in the cytosol. anteisopentadecanoyl-Phosphatidylglycerophosphate phosphohydrolase (EC 3.1.3.27), encoded by GZSPA_RS17120 or GZSPA_RS11965. MetaNetX MNXR28726.
- CDP-1,2-dianteisopentadecanoylglycerol (12-methyl-tetradecanoyl, anteiso-C15) + L-serine → CMP + H+ + Phosphatidylserine (12-methyl-tetradecanoyl, anteiso-C15) in the cytosol. anteisopentadecanoyl-CDPdiacylglycerol-serine O-phosphatidyltransferase (EC 2.7.8.8), encoded by GZSPA_RS07950. MetaNetX MNXR28687.
- H+ + Phosphatidylserine (12-methyl-tetradecanoyl, anteiso-C15) → CO2 + Phosphatidylethanolamine (12-methyl-tetradecanoyl, anteiso-C15) in the cytosol. anteisopentadecanoyl-phosphatidylserine decarboxylase (EC 4.1.1.65), encoded by GZSPA_RS25785. MetaNetX MNXR28693.
- fa12coa,Anteiso-C17:0 CoA Anteisoheptadecanoyl-CoA + Glycerol 3-phosphate → 1-anteisoheptadecanoyl-sn-glycerol 3-phosphate (14-methyl-hexadecanoyl, anteiso-C17) + CoA in the cytosol. anteisoheptadecanoyl-glycerol-3-phosphate O-acyltransferase (EC 2.3.1.15), encoded by GZSPA_RS25250 or (GZSPA_RS14185 and GZSPA_RS20725). MetaNetX MNXR28663.
- 1-anteisoheptadecanoyl-sn-glycerol 3-phosphate (14-methyl-hexadecanoyl, anteiso-C17) + fa12coa,Anteiso-C17:0 CoA Anteisoheptadecanoyl-CoA → CoA + 1,2-dianteisoheptadecanoyl-sn-glycerol 3-phosphate (14-methyl-hexadecanoyl, anteiso-C17) in the cytosol. anteisoheptadecanoyl-1-acylglycerol-3-phosphate O-acyltransferase (EC 2.3.1.51), encoded by GZSPA_RS20555. MetaNetX MNXR28671.
- CTP + H+ + 1,2-dianteisoheptadecanoyl-sn-glycerol 3-phosphate (14-methyl-hexadecanoyl, anteiso-C17) → CDP-1,2-dianteisoheptadecanoylglycerol (14-methyl-hexadecanoyl, anteiso-C17) + Diphosphate in the cytosol. anteisoheptadecanoyl-phosphatidate cytidylyltransferase (EC 2.7.7.41), encoded by GZSPA_RS07800. MetaNetX MNXR80502.
- CDP-1,2-dianteisoheptadecanoylglycerol (14-methyl-hexadecanoyl, anteiso-C17) + Glycerol 3-phosphate → CMP + H+ + Phosphatidylglycerophosphate (14-methyl-hexadecanoyl, anteiso-C17) in the cytosol. anteisoheptadecanoyl-CDPdiacylglycerolsn-glycerol-3-phosphate 3-phosphatidyltransferase (EC 2.7.8.5), encoded by GZSPA_RS10890. MetaNetX MNXR28717.
- H2O + Phosphatidylglycerophosphate (14-methyl-hexadecanoyl, anteiso-C17) → Phosphatidylglycerol (14-methyl-hexadecanoyl, anteiso-C17) + phosphate in the cytosol. anteisoheptadecanoyl-Phosphatidylglycerophosphate phosphohydrolase (EC 3.1.3.27), encoded by GZSPA_RS17120 or GZSPA_RS11965. MetaNetX MNXR28723.
- CDP-1,2-dianteisoheptadecanoylglycerol (14-methyl-hexadecanoyl, anteiso-C17) + L-serine → CMP + H+ + Phosphatidylserine (14-methyl-hexadecanoyl, anteiso-C17) in the cytosol. anteisoheptadecanoyl-CDPdiacylglycerol-serine O-phosphatidyltransferase (EC 2.7.8.8), encoded by GZSPA_RS07950. MetaNetX MNXR28684.
- H+ + Phosphatidylserine (14-methyl-hexadecanoyl, anteiso-C17) → CO2 + Phosphatidylethanolamine (14-methyl-hexadecanoyl, anteiso-C17) in the cytosol. anteisoheptadecanoyl-phosphatidylserine decarboxylase (EC 4.1.1.65), encoded by GZSPA_RS25785. MetaNetX MNXR28690.
- Glycerol 3-phosphate + H+ + fa1coa,Iso-C14:0 CoA Isotetradecanoyl-CoA → 1-isotetradecanoyl-sn-glycerol 3-phosphate (12-methyl-tridecanoyl, iso-C14) + CoA in the cytosol. isotetradecanoyl-glycerol-3-phosphate O-acyltransferase (EC 2.3.1.15), encoded by GZSPA_RS25250 or (GZSPA_RS20725 and GZSPA_RS14185). MetaNetX MNXR28664.
- 1-isotetradecanoyl-sn-glycerol 3-phosphate (12-methyl-tridecanoyl, iso-C14) + fa1coa,Iso-C14:0 CoA Isotetradecanoyl-CoA → CoA + H+ + 1,2-diisotetradecanoyl-sn-glycerol 3-phosphate (12-methyl-tridecanoyl, iso-C14) in the cytosol. isotetradecanoyl-1-acylglycerol-3-phosphate O-acyltransferase (EC 2.3.1.51), encoded by GZSPA_RS20555. MetaNetX MNXR28673.
- CTP + H+ + 1,2-diisotetradecanoyl-sn-glycerol 3-phosphate (12-methyl-tridecanoyl, iso-C14) → CDP-1,2-diisotetradecanoylglycerol (12-methyl-tridecanoyl, iso-C14) + Diphosphate in the cytosol. isotetradecanoyl-phosphatidate cytidylyltransferase (EC 2.7.7.41), encoded by GZSPA_RS07800. MetaNetX MNXR80503.
- CDP-1,2-diisotetradecanoylglycerol (12-methyl-tridecanoyl, iso-C14) + Glycerol 3-phosphate → CMP + H+ + Phosphatidylglycerophosphate (12-methyltridecanoyl, iso-C14) in the cytosol. isotetradecanoyl-CDPdiacylglycerolsn-glycerol-3-phosphate 3-phosphatidyltransferase (EC 2.7.8.5), encoded by GZSPA_RS10890. MetaNetX MNXR28718.
- H2O + Phosphatidylglycerophosphate (12-methyltridecanoyl, iso-C14) → Phosphatidylglycerol (12-methyltridecanoyl, iso-C14) + phosphate in the cytosol. isotetradecanoyl-Phosphatidylglycerophosphate phosphohydrolase (EC 3.1.3.27), encoded by GZSPA_RS17120 or GZSPA_RS11965. MetaNetX MNXR28724.
- CDP-1,2-diisotetradecanoylglycerol (12-methyl-tridecanoyl, iso-C14) + L-serine → CMP + H+ + Phosphatidylserine (12-methyl-tridecanoyl, iso-C14) in the cytosol. isotetradecanoyl-CDPdiacylglycerol-serine O-phosphatidyltransferase (EC 2.7.8.8), encoded by GZSPA_RS07950. MetaNetX MNXR28685.
- H+ + Phosphatidylserine (12-methyl-tridecanoyl, iso-C14) → CO2 + Phosphatidylethanolamine (12-methyl-tridecanoyl, iso-C14) in the cytosol. isotetradecanoyl-phosphatidylserine decarboxylase (EC 4.1.1.65), encoded by GZSPA_RS25785. MetaNetX MNXR28691.
- Glycerol 3-phosphate + H+ + fa3coa,Iso-C15:0 CoA Isopentadecanoyl-CoA → 1-isopentadecanoyl-sn-glycerol 3-phosphate (13-methyl-tetradecanoyl, iso-C15) + CoA in the cytosol. isopentadecanoyl-glycerol-3-phosphate O-acyltransferase (EC 2.3.1.15), encoded by GZSPA_RS25250 or (GZSPA_RS20725 and GZSPA_RS14185). MetaNetX MNXR28665.
- 1-isopentadecanoyl-sn-glycerol 3-phosphate (13-methyl-tetradecanoyl, iso-C15) + fa3coa,Iso-C15:0 CoA Isopentadecanoyl-CoA → CoA + H+ + 1,2-diisopentadecanoyl-sn-glycerol 3-phosphate (13-methyl-tetradecanoyl, iso-C15) in the cytosol. isopentadecanoyl-1-acylglycerol-3-phosphate O-acyltransferase (EC 2.3.1.51), encoded by GZSPA_RS20555. MetaNetX MNXR28674.
- CTP + H+ + 1,2-diisopentadecanoyl-sn-glycerol 3-phosphate (13-methyl-tetradecanoyl, iso-C15) → CDP-1,2-diisopentadecanoylglycerol (13-methyl-tetradecanoyl, iso-C15) + Diphosphate in the cytosol. isopentadecanoyl-phosphatidate cytidylyltransferase (EC 2.7.7.41), encoded by GZSPA_RS07800. MetaNetX MNXR80504.
- CDP-1,2-diisopentadecanoylglycerol (13-methyl-tetradecanoyl, iso-C15) + Glycerol 3-phosphate → CMP + H+ + Phosphatidylglycerophosphate (13-methyltetradecanoyl, iso-C15) in the cytosol. isopentadecanoyl-CDPdiacylglycerolsn-glycerol-3-phosphate 3-phosphatidyltransferase (EC 2.7.8.5), encoded by GZSPA_RS10890. MetaNetX MNXR28719.
- H2O + Phosphatidylglycerophosphate (13-methyltetradecanoyl, iso-C15) → Phosphatidylglycerol (13-methyltetradecanoyl, iso-C15) + phosphate in the cytosol. isopentadecanoyl-Phosphatidylglycerophosphate phosphohydrolase (EC 3.1.3.27), encoded by GZSPA_RS17120 or GZSPA_RS11965. MetaNetX MNXR28725.
- CDP-1,2-diisopentadecanoylglycerol (13-methyl-tetradecanoyl, iso-C15) + L-serine → CMP + H+ + Phosphatidylserine (13-methyl-tetradecanoyl, iso-C15) in the cytosol. isopentadecanoyl-CDPdiacylglycerol-serine O-phosphatidyltransferase (EC 2.7.8.8), encoded by GZSPA_RS07950. MetaNetX MNXR28686.
- H+ + Phosphatidylserine (13-methyl-tetradecanoyl, iso-C15) → CO2 + Phosphatidylethanolamine (13-methyl-tetradecanoyl, iso-C15) in the cytosol. isopentadecanoyl-phosphatidylserine decarboxylase (EC 4.1.1.65), encoded by GZSPA_RS25785. MetaNetX MNXR28692.
- Glycerol 3-phosphate + H+ + fa6coa,Iso-C16:0 CoA Isohexadecanoyl-CoA → 1-isohexadecanoyl-sn-glycerol 3-phosphate (14-methyl-pentadecanoyl, iso-C16) + CoA in the cytosol. isohexadecanoyl-glycerol-3-phosphate O-acyltransferase (EC 2.3.1.15), encoded by GZSPA_RS25250 or (GZSPA_RS20725 and GZSPA_RS14185). MetaNetX MNXR28667.
- 1-isohexadecanoyl-sn-glycerol 3-phosphate (14-methyl-pentadecanoyl, iso-C16) + fa6coa,Iso-C16:0 CoA Isohexadecanoyl-CoA → CoA + H+ + 1,2-diisohexadecanoyl-sn-glycerol 3-phosphate (14-methyl-pentadecanoyl, iso-C16) in the cytosol. isohexadecanoyl-1-acylglycerol-3-phosphate O-acyltransferase (EC 2.3.1.51), encoded by GZSPA_RS20555. MetaNetX MNXR28676.
- CTP + H+ + 1,2-diisohexadecanoyl-sn-glycerol 3-phosphate (14-methyl-pentadecanoyl, iso-C16) → CDP-1,2-diisohexadecanoylglycerol (14-methyl-pentadecanoyl, iso-C16) + Diphosphate in the cytosol. isohexadecanoyl-phosphatidate cytidylyltransferase (EC 2.7.7.41), encoded by GZSPA_RS07800. MetaNetX MNXR80506.
- CDP-1,2-diisohexadecanoylglycerol (14-methyl-pentadecanoyl, iso-C16) + Glycerol 3-phosphate → CMP + H+ + Phosphatidylglycerophosphate (14-methylpentadecanoyl, iso-C16) in the cytosol. isohexadecanoyl-CDPdiacylglycerolsn-glycerol-3-phosphate 3-phosphatidyltransferase (EC 2.7.8.5), encoded by GZSPA_RS10890. MetaNetX MNXR28721.
- H2O + Phosphatidylglycerophosphate (14-methylpentadecanoyl, iso-C16) → Phosphatidylglycerol (14-methylpentadecanoyl, iso-C16) + phosphate in the cytosol. isohexadecanoyl-Phosphatidylglycerophosphate phosphohydrolase (EC 3.1.3.27), encoded by GZSPA_RS17120 or GZSPA_RS11965. MetaNetX MNXR28727.
- CDP-1,2-diisohexadecanoylglycerol (14-methyl-pentadecanoyl, iso-C16) + L-serine → CMP + H+ + Phosphatidylserine (14-methyl-pentadecanoyl, iso-C16) in the cytosol. isohexadecanoyl-CDPdiacylglycerol-serine O-phosphatidyltransferase (EC 2.7.8.8), encoded by GZSPA_RS07950. MetaNetX MNXR28688.
- H+ + Phosphatidylserine (14-methyl-pentadecanoyl, iso-C16) → CO2 + Phosphatidylethanolamine (14-methyl-pentadecanoyl, iso-C16) in the cytosol. isohexadecanoyl-phosphatidylserine decarboxylase (EC 4.1.1.65), encoded by GZSPA_RS25785. MetaNetX MNXR28694.
- Glycerol 3-phosphate + fa11coa, Iso-C17:0 CoA Isoheptadecanoyl-CoA → 1-isoheptadecanoyl-sn-glycerol 3-phosphate (15-methyl-hexadecanoyl, iso-C17) + CoA in the cytosol. isoheptadecanoyl-glycerol-3-phosphate O-acyltransferase (EC 2.3.1.15), encoded by GZSPA_RS25250 or (GZSPA_RS14185 and GZSPA_RS20725). MetaNetX MNXR28662.
- 1-isoheptadecanoyl-sn-glycerol 3-phosphate (15-methyl-hexadecanoyl, iso-C17) + fa11coa, Iso-C17:0 CoA Isoheptadecanoyl-CoA → CoA + 1,2-diisoheptadecanoyl-sn-glycerol 3-phosphate (15-methyl-hexadecanoyl, iso-C17) in the cytosol. isoheptadecanoyl-1-acylglycerol-3-phosphate O-acyltransferase (EC 2.3.1.51), encoded by GZSPA_RS20555. MetaNetX MNXR28672.
- CTP + H+ + 1,2-diisoheptadecanoyl-sn-glycerol 3-phosphate (15-methyl-hexadecanoyl, iso-C17) → CDP-1,2-diisoheptadecanoylglycerol (15-methyl-hexadecanoyl, iso-C17) + Diphosphate in the cytosol. isoheptadecanoyl-phosphatidate cytidylyltransferase (EC 2.7.7.41), encoded by GZSPA_RS07800. MetaNetX MNXR80501.
- CDP-1,2-diisoheptadecanoylglycerol (15-methyl-hexadecanoyl, iso-C17) + Glycerol 3-phosphate → CMP + H+ + Phosphatidylglycerophosphate (15-methyl-hexadecanoyl, iso-C17) in the cytosol. isoheptadecanoyl-CDPdiacylglycerolsn-glycerol-3-phosphate 3-phosphatidyltransferase (EC 2.7.8.5), encoded by GZSPA_RS10890. MetaNetX MNXR28716.
- H2O + Phosphatidylglycerophosphate (15-methyl-hexadecanoyl, iso-C17) → Phosphatidylglycerol (15-methyl-hexadecanoyl, iso-C17) + phosphate in the cytosol. isoheptadecanoyl-Phosphatidylglycerophosphate phosphohydrolase (EC 3.1.3.27), encoded by GZSPA_RS17120 or GZSPA_RS11965. MetaNetX MNXR28722.
- CDP-1,2-diisoheptadecanoylglycerol (15-methyl-hexadecanoyl, iso-C17) + L-serine → CMP + H+ + Phosphatidylserine (15-methyl-hexadecanoyl, iso-C17) in the cytosol. isoheptadecanoyl-CDPdiacylglycerol-serine O-phosphatidyltransferase (EC 2.7.8.8), encoded by GZSPA_RS07950. MetaNetX MNXR28683.
- H+ + Phosphatidylserine (15-methyl-hexadecanoyl, iso-C17) → CO2 + Phosphatidylethanolamine (15-methyl-hexadecanoyl, iso-C17) in the cytosol. isoheptadecanoyl-phosphatidylserine decarboxylase (EC 4.1.1.65), encoded by GZSPA_RS25785. MetaNetX MNXR28689.
- Glycerol 3-phosphate + NAD+ ⇌ Dihydroxyacetone phosphate + H+ + NADH in the cytosol. Glycerol-3-Phosphate Dehydrogenase (NAD) (EC 1.1.1.94), encoded by GZSPA_RS22885. MetaNetX MNXR2438.
- Glycerol 3-phosphate + NADP+ → Dihydroxyacetone phosphate + H+ + NADPH in the cytosol. glycerol-3-phosphate dehydrogenase (NADP) (EC 1.1.1.94), encoded by GZSPA_RS22885. Rhea 11099; KEGG R00844; MetaNetX MNXR99877.
- Glycerol 3-phosphate + Ubiquinone-8 → Dihydroxyacetone phosphate + Ubiquinol-8 in the cytosol. glycerol-3-phosphate dehydrogenase (ubiquinone-8) (EC 1.1.99.5), encoded by GZSPA_RS22150 or (GZSPA_RS09405 and GZSPA_RS09410). MetaNetX MNXR69074.
- Glycerol 3-phosphate + Menaquinone 8 → Dihydroxyacetone phosphate + Menaquinol 8 in the cytosol. glycerol-3-phosphate dehydrogenase (menaquinone-8) (EC 1.1.99.5), encoded by GZSPA_RS22150 or (GZSPA_RS09410 and GZSPA_RS09405). MetaNetX MNXR26706.
- 2-Demethylmenaquinone 8 + Glycerol 3-phosphate → 2-Demethylmenaquinol 8 + Dihydroxyacetone phosphate in the cytosol. glycerol-3-phosphate dehydrogenase (demethylmenaquinone-8) (EC 1.1.99.5), encoded by GZSPA_RS22150 or (GZSPA_RS09410 and GZSPA_RS09405). MetaNetX MNXR69075.
- FAD + Glycerol 3-phosphate → Dihydroxyacetone phosphate + FADH2 in the cytosol. glycerol 3 phosphate dehydrogenase FAD irreversible, encoded by GZSPA_RS09405 or GZSPA_RS22150 or GZSPA_RS09410.
- CDP-1,2-ditetradecanoylglycerol + L-serine → CMP + H+ + phosphatidylserine (ditetradecanoyl, n-C14:0) in the cytosol. Phosphatidylserine syntase (n-C14:0) (EC 2.7.8.8), encoded by GZSPA_RS07950. MetaNetX MNXR69813.
- H+ + phosphatidylserine (ditetradecanoyl, n-C14:0) → CO2 + phosphatidylethanolamine (ditetradecanoyl, n-C14:0) in the cytosol. Phosphatidylserine decarboxylase (n-C14:0) (EC 4.1.1.65), encoded by GZSPA_RS25785. MetaNetX MNXR69802.
- ATP + CoA + Pimelate → AMP + Pimeloyl-CoA + Diphosphate in the cytosol. 6-carboxyhexanoate-CoA ligase (EC 6.2.1.14), no gene assigned. MetaNetX MNXR1141.
- 1,2-Diacyl-sn-glycerol (didodecanoyl, n-C12:0) + ATP → ADP + H+ + 1,2-didodecanoyl-sn-glycerol 3-phosphate in the cytosol. diacylglycerol kinase (n-C12:0) (EC 2.7.1.107), encoded by GZSPA_RS25255. MetaNetX MNXR94179.
- 1,2-Diacyl-sn-glycerol (ditetradecanoyl, n-C14:0) + ATP → ADP + H+ + 1,2-ditetradecanoyl-sn-glycerol 3-phosphate in the cytosol. diacylglycerol kinase (n-C14:0) (EC 2.7.1.107), encoded by GZSPA_RS25255. MetaNetX MNXR94180.
- 1,2-Diacyl-sn-glycerol (ditetradec-7-enoyl, n-C14:1) + ATP → ADP + H+ + 1,2-ditetradec-7-enoyl-sn-glycerol 3-phosphate in the cytosol. diacylglycerol kinase (n-C14:1) (EC 2.7.1.107), encoded by GZSPA_RS25255. MetaNetX MNXR94181.
- 1,2-Diacyl-sn-glycerol (dihexadecanoyl, n-C16:0) + ATP → ADP + H+ + 1,2-dihexadecanoyl-sn-glycerol 3-phosphate in the cytosol. diacylglycerol kinase (n-C16:0) (EC 2.7.1.107), encoded by GZSPA_RS25255. MetaNetX MNXR82117.
- 1,2-Diacyl-sn-glycerol (dihexadec-9-enoyl, n-C16:1) + ATP → ADP + H+ + 1,2-dihexadec-9-enoyl-sn-glycerol 3-phosphate in the cytosol. diacylglycerol kinase (n-C16:1) (EC 2.7.1.107), encoded by GZSPA_RS25255. MetaNetX MNXR94182.
- 1,2-Diacyl-sn-glycerol (dioctadecanoyl, n-C18:0) + ATP → ADP + H+ + 1,2-dioctadecanoyl-sn-glycerol 3-phosphate in the cytosol. diacylglycerol kinase (n-C18:0) (EC 2.7.1.107), encoded by GZSPA_RS25255. MetaNetX MNXR94183.
- 1,2-Diacyl-sn-glycerol (dioctadec-11-enoyl, n-C18:1) + ATP → ADP + H+ + 1,2-dioctadec-11-enoyl-sn-glycerol 3-phosphate in the cytosol. diacylglycerol kinase (n-C18:1) (EC 2.7.1.107), encoded by GZSPA_RS25255. MetaNetX MNXR94184.
- sn-Glycero-3-phosphocholine + H2O → Choline + Glycerol 3-phosphate + H+ in the cytosol. Glycerophosphodiester Phosphodiesterase (Glycerophosphocholine) (EC 3.1.4.2, 3.1.4.46), encoded by GZSPA_RS22240 or GZSPA_RS09420. Rhea 16064; KEGG R01030; MetaNetX MNXR100410.
- sn-Glycero-3-phosphoethanolamine + H2O → Ethanolamine + Glycerol 3-phosphate + H+ in the cytosol. Glycerophosphodiester phosphodiesterase (Glycerophosphoethanolamine) (EC 3.1.4.46), encoded by GZSPA_RS22240 or GZSPA_RS09420. MetaNetX MNXR2803.
- Glycerophosphoglycerol + H2O → Glycerol 3-phosphate + Glycerol + H+ in the cytosol. Glycerophosphodiester phosphodiesterase (Glycerophosphoglycerol) (EC 3.1.4.46), encoded by GZSPA_RS22240 or GZSPA_RS09420. MetaNetX MNXR69183.
- 1,2-Dianteisoheptadecanoyl-sn-glycerol + ATP → ADP + H+ + 1,2-dianteisoheptadecanoyl-sn-glycerol 3-phosphate (14-methyl-hexadecanoyl, anteiso-C17) in the cytosol. anteisoheptadecanoyl-Diacylglycerol kinase (EC 2.7.1.107), encoded by GZSPA_RS25255. MetaNetX MNXR28711.
- 1,2-Dianteisopentadecanoyl-sn-glycerol + ATP → ADP + H+ + 1,2-dianteisopentadecanoyl-sn-glycerol 3-phosphate (12-methyl-tetradecanoyl, anteiso-C15) in the cytosol. anteisopentadecanoyl-Diacylglycerol kinase (EC 2.7.1.107), encoded by GZSPA_RS25255. MetaNetX MNXR28714.
- 1,2-Diisoheptadecanoyl-sn-glycerol + ATP → ADP + H+ + 1,2-diisoheptadecanoyl-sn-glycerol 3-phosphate (15-methyl-hexadecanoyl, iso-C17) in the cytosol. isoheptadecanoyl-Diacylglycerol kinase (EC 2.7.1.107), encoded by GZSPA_RS25255. MetaNetX MNXR28710.
- 1,2-Diisohexadecanoyl-sn-glycerol + ATP → ADP + H+ + 1,2-diisohexadecanoyl-sn-glycerol 3-phosphate (14-methyl-pentadecanoyl, iso-C16) in the cytosol. isohexadecanoyl-Diacylglycerol kinase (EC 2.7.1.107), encoded by GZSPA_RS25255. MetaNetX MNXR28715.
- 1,2-Diisopentadecanoyl-sn-glycerol + ATP → ADP + H+ + 1,2-diisopentadecanoyl-sn-glycerol 3-phosphate (13-methyl-tetradecanoyl, iso-C15) in the cytosol. isopentadecanoyl-Diacylglycerol kinase (EC 2.7.1.107), encoded by GZSPA_RS25255. MetaNetX MNXR28713.
- 1,2-Diisotetradecanoyl-sn-glycerol + ATP → ADP + H+ + 1,2-diisotetradecanoyl-sn-glycerol 3-phosphate (12-methyl-tridecanoyl, iso-C14) in the cytosol. isotetradecanoyl-Diacylglycerol kinase (EC 2.7.1.107), encoded by GZSPA_RS25255. MetaNetX MNXR28712.

Subsystem: Glycerophospholipid metabolism